Pathway: Metabolic pathways - Zymomonas mobilis subsp. mobilis ZM4 (part 3 of 5)
KEGG pathway zmo01100
Organism: Zymomonas mobilis subsp. mobilis ZM4 (Prokaryotes > Bacteria > Alphaproteobacteria > Zymomonas)
The steps and any description are KEGG's general ones. This genome's genes are matched to them by orthology.

[Heme biosynthesis, plants and bacteria, glutamate => heme (module M00121, partly present)]
Step 2: L-Glutamyl-tRNA(Glu) <=> (S)-4-Amino-5-oxopentanoate. Reaction R04109. No gene is listed for this step.
Step 3: (S)-4-Amino-5-oxopentanoate <=> 5-Aminolevulinate. Reaction R02272. No gene is listed for this step.
Step 4: 5-Aminolevulinate <=> Porphobilinogen. 2 5-Aminolevulinate <=> Porphobilinogen + 2 H2O (R00036, EC 4.2.1.24). Catalysed by porphobilinogen synthase: ZMO1879.
Step 5: Porphobilinogen <=> Hydroxymethylbilane. 4 Porphobilinogen + H2O <=> Hydroxymethylbilane + 4 Ammonia (R00084, EC 2.5.1.61). Catalysed by hydroxymethylbilane synthase: ZMO1903.
Step 6: Hydroxymethylbilane <=> Uroporphyrinogen III. Hydroxymethylbilane <=> Uroporphyrinogen III + H2O (R03165, EC 4.2.1.75). Catalysed by uroporphyrinogen-III synthase: ZMO1902.
Step 7: Uroporphyrinogen III <=> Coproporphyrinogen III. Uroporphyrinogen III <=> Coproporphyrinogen III + 4 CO2 (R03197, EC 4.1.1.37). Catalysed by uroporphyrinogen decarboxylase: ZMO1998.
Step 8: Coproporphyrinogen III <=> Protoporphyrinogen IX. Coproporphyrinogen III + Oxygen <=> Protoporphyrinogen IX + 2 CO2 + 2 H2O (R03220, EC 1.3.3.3). Catalysed by coproporphyrinogen III oxidase: ZMO0951. Alternatively: Coproporphyrinogen III + 2 S-Adenosyl-L-methionine <=> Protoporphyrinogen IX + 2 CO2 + 2 L-Methionine + 2 5'-Deoxyadenosine (R06895, EC 1.3.98.3). Catalysed by oxygen-independent coproporphyrinogen III oxidase: ZMO1364.
Step 9: Protoporphyrinogen IX <=> Protoporphyrin. Protoporphyrinogen IX + 3 Acceptor <=> Protoporphyrin + 3 Reduced acceptor (R12605, EC 1.3.99.-). Catalysed by protoporphyrinogen IX oxidase: ZMO1997.
Step 10: Protoporphyrin <=> Heme. Protoporphyrin + Fe2+ <=> Heme + 2 H+ (R00310, EC 4.98.1.1). Catalysed by protoporphyrin/coproporphyrin ferrochelatase: ZMO0303.

[Riboflavin biosynthesis, plants and bacteria, GTP => riboflavin/FMN/FAD (module M00125, partly present)]
Step 1: GTP <=> 2,5-Diamino-6-(5-phospho-D-ribosylamino)pyrimidin-4(3H)-one. GTP + 4 H2O <=> Formate + 2,5-Diamino-6-(5-phospho-D-ribosylamino)pyrimidin-4(3H)-one + 2 Orthophosphate (R00425, EC 3.5.4.25). Catalysed by GTP cyclohydrolase II: ZMO1698; 3,4-dihydroxy 2-butanone 4-phosphate synthase / GTP cyclohydrolase II: ZMO0474.
Step 2: 2,5-Diamino-6-(5-phospho-D-ribosylamino)pyrimidin-4(3H)-one <=> 5-Amino-6-(5'-phosphoribosylamino)uracil. 2,5-Diamino-6-(5-phospho-D-ribosylamino)pyrimidin-4(3H)-one + H2O <=> 5-Amino-6-(5'-phosphoribosylamino)uracil + Ammonia (R03459, EC 3.5.4.26). Catalysed by diaminohydroxyphosphoribosylaminopyrimidine deaminase / 5-amino-6-(5-phosphoribosylamino)uracil reductase: ZMO0476.
Step 3: 5-Amino-6-(5'-phosphoribosylamino)uracil <=> 5-Amino-6-(5'-phospho-D-ribitylamino)uracil. 5-Amino-6-(5'-phospho-D-ribitylamino)uracil + NADP+ <=> 5-Amino-6-(5'-phosphoribosylamino)uracil + NADPH + H+ (R03458, EC 1.1.1.193). Catalysed by diaminohydroxyphosphoribosylaminopyrimidine deaminase / 5-amino-6-(5-phosphoribosylamino)uracil reductase: ZMO0476.
Step 4: 5-Amino-6-(5'-phospho-D-ribitylamino)uracil <=> 5-Amino-6-(1-D-ribitylamino)uracil. Reaction R07280. No gene is listed for this step.
Step 5: New starting compound: D-Ribulose 5-phosphate <=> L-3,4-Dihydroxybutan-2-one 4-phosphate. D-Ribulose 5-phosphate <=> L-3,4-Dihydroxybutan-2-one 4-phosphate + Formate (R07281, EC 4.1.99.12). Catalysed by 3,4-dihydroxy 2-butanone 4-phosphate synthase / GTP cyclohydrolase II: ZMO0474.
Step 6: 5-Amino-6-(1-D-ribitylamino)uracil + L-3,4-Dihydroxybutan-2-one 4-phosphate <=> 6,7-Dimethyl-8-(D-ribityl)lumazine. 5-Amino-6-(1-D-ribitylamino)uracil + L-3,4-Dihydroxybutan-2-one 4-phosphate <=> 6,7-Dimethyl-8-(D-ribityl)lumazine + 2 H2O + Orthophosphate (R04457, EC 2.5.1.78). Catalysed by 6,7-dimethyl-8-ribityllumazine synthase: ZMO0473.
Step 7: 6,7-Dimethyl-8-(D-ribityl)lumazine <=> Riboflavin. 2 6,7-Dimethyl-8-(D-ribityl)lumazine <=> Riboflavin + 5-Amino-6-(1-D-ribitylamino)uracil (R00066, EC 2.5.1.9). Catalysed by riboflavin synthase: ZMO0475.
Step 8: Riboflavin <=> FMN. ATP + Riboflavin <=> ADP + FMN (R00549, EC 2.7.1.26). Catalysed by riboflavin kinase / FMN adenylyltransferase: ZMO0322.
Step 9: FMN <=> FAD. ATP + FMN <=> Diphosphate + FAD (R00161, EC 2.7.7.2). Catalysed by riboflavin kinase / FMN adenylyltransferase: ZMO0322.

[C5 isoprenoid biosynthesis, non-mevalonate pathway (module M00096, partly present)]
Step 1: D-Glyceraldehyde 3-phosphate + Pyruvate <=> 1-Deoxy-D-xylulose 5-phosphate. Pyruvate + D-Glyceraldehyde 3-phosphate <=> 1-Deoxy-D-xylulose 5-phosphate + CO2 (R05636, EC 2.2.1.7). Catalysed by 1-deoxy-D-xylulose-5-phosphate synthase: ZMO1234, ZMO1598.
Step 2: 1-Deoxy-D-xylulose 5-phosphate <=> 2-C-Methyl-D-erythritol 4-phosphate. 2-C-Methyl-D-erythritol 4-phosphate + NADP+ <=> 1-Deoxy-D-xylulose 5-phosphate + NADPH + H+ (R05688, EC 1.1.1.267). Catalysed by 1-deoxy-D-xylulose-5-phosphate reductoisomerase: ZMO1150.
Step 3: 2-C-Methyl-D-erythritol 4-phosphate <=> 4-(Cytidine 5'-diphospho)-2-C-methyl-D-erythritol. 2-C-Methyl-D-erythritol 4-phosphate + CTP <=> 4-(Cytidine 5'-diphospho)-2-C-methyl-D-erythritol + Diphosphate (R05633, EC 2.7.7.60). Catalysed by 2-C-methyl-D-erythritol 4-phosphate cytidylyltransferase / 2-C-methyl-D-erythritol 2,4-cyclodiphosphate synthase: ZMO1128.
Step 4: 4-(Cytidine 5'-diphospho)-2-C-methyl-D-erythritol <=> 2-Phospho-4-(cytidine 5'-diphospho)-2-C-methyl-D-erythritol. 4-(Cytidine 5'-diphospho)-2-C-methyl-D-erythritol + ATP <=> 2-Phospho-4-(cytidine 5'-diphospho)-2-C-methyl-D-erythritol + ADP (R05634, EC 2.7.1.148). Catalysed by 4-diphosphocytidyl-2-C-methyl-D-erythritol kinase: ZMO1182.
Step 5: 2-Phospho-4-(cytidine 5'-diphospho)-2-C-methyl-D-erythritol <=> 2-C-Methyl-D-erythritol 2,4-cyclodiphosphate. 2-Phospho-4-(cytidine 5'-diphospho)-2-C-methyl-D-erythritol <=> 2-C-Methyl-D-erythritol 2,4-cyclodiphosphate + CMP (R05637, EC 4.6.1.12). Catalysed by 2-C-methyl-D-erythritol 4-phosphate cytidylyltransferase / 2-C-methyl-D-erythritol 2,4-cyclodiphosphate synthase: ZMO1128.
Step 6: 2-C-Methyl-D-erythritol 2,4-cyclodiphosphate <=> 1-Hydroxy-2-methyl-2-butenyl 4-diphosphate. 2-C-Methyl-D-erythritol 2,4-cyclodiphosphate + 2 Reduced ferredoxin <=> 1-Hydroxy-2-methyl-2-butenyl 4-diphosphate + H2O + 2 Oxidized ferredoxin (R08689, EC 1.17.7.1). Catalysed by (E)-4-hydroxy-3-methylbut-2-enyl-diphosphate synthase: ZMO0180. Alternatively: 1-Hydroxy-2-methyl-2-butenyl 4-diphosphate + H2O + Oxidized flavodoxin <=> 2-C-Methyl-D-erythritol 2,4-cyclodiphosphate + Reduced flavodoxin (R10859, EC 1.17.7.3). Catalysed by (E)-4-hydroxy-3-methylbut-2-enyl-diphosphate synthase: ZMO0180.
Step 7: 1-Hydroxy-2-methyl-2-butenyl 4-diphosphate <=> Isopentenyl diphosphate. 1-Hydroxy-2-methyl-2-butenyl 4-diphosphate + 2 Reduced ferredoxin + 2 H+ <=> Isopentenyl diphosphate + 2 Oxidized ferredoxin + H2O (R05884, EC 1.17.7.4). Catalysed by 4-hydroxy-3-methylbut-2-en-1-yl diphosphate reductase: ZMO0875.
Step 8: Isopentenyl diphosphate <=> Dimethylallyl diphosphate. Reaction R01123. No gene is listed for this step.

[De novo pyrimidine biosynthesis, glutamine (+ PRPP) => UMP (module M00051, partly present)]
Step 1: L-Glutamine <=> Carbamoyl phosphate. 2 ATP + L-Glutamine + HCO3- + H2O <=> 2 ADP + Orthophosphate + L-Glutamate + Carbamoyl phosphate (R00575, EC 6.3.5.5). Catalysed by carbamoyl-phosphate synthase small subunit: ZMO1618.
Step 2: Carbamoyl phosphate <=> N-Carbamoyl-L-aspartate. Carbamoyl phosphate + L-Aspartate <=> Orthophosphate + N-Carbamoyl-L-aspartate (R01397, EC 2.1.3.2). Catalysed by aspartate carbamoyltransferase catalytic subunit: ZMO0791.
Step 3: N-Carbamoyl-L-aspartate <=> (S)-Dihydroorotate. (S)-Dihydroorotate + H2O <=> N-Carbamoyl-L-aspartate (R01993, EC 3.5.2.3). Catalysed by dihydroorotase: ZMO0792, ZMO1689.
Step 4: (S)-Dihydroorotate <=> Orotate. (S)-Dihydroorotate + NAD+ <=> Orotate + H+ + NADH (R01869, EC 1.3.1.14). Catalysed by dihydroorotate dehydrogenase (NAD+) catalytic subunit: ZMO0120.
Step 5: Orotate + 5-Phospho-alpha-D-ribose 1-diphosphate <=> Orotidine 5'-phosphate. Orotidine 5'-phosphate + Diphosphate <=> Orotate + 5-Phospho-alpha-D-ribose 1-diphosphate (R01870, EC 2.4.2.10). Catalysed by orotate phosphoribosyltransferase: ZMO1707.
Step 6: Orotidine 5'-phosphate <=> UMP. Orotidine 5'-phosphate <=> UMP + CO2 (R00965, EC 4.1.1.23). Catalysed by orotidine-5'-phosphate decarboxylase: ZMO0587.

[Ubiquinone biosynthesis, prokaryotes, chorismate (+ polyprenyl-PP) => ubiquinol (module M00117, partly present)]
Step 1: Chorismate <=> 4-Hydroxybenzoate. Reaction R01302. No gene is listed for this step.
Step 2: 4-Hydroxybenzoate + all-trans-Polyprenyl diphosphate <=> 4-Hydroxy-3-polyprenylbenzoate. all-trans-Polyprenyl diphosphate + 4-Hydroxybenzoate <=> 4-Hydroxy-3-polyprenylbenzoate + Diphosphate (R05000, EC 2.5.1.39). Catalysed by 4-hydroxybenzoate polyprenyltransferase: ZMO1419.
Step 3: 4-Hydroxy-3-polyprenylbenzoate <=> 2-Polyprenylphenol. Reaction R04985. No gene is listed for this step.
Step 4: 2-Polyprenylphenol <=> 2-Polyprenyl-6-hydroxyphenol. Reaction R08768. No gene is listed for this step.
Step 5: 2-Polyprenyl-6-hydroxyphenol <=> 2-Polyprenyl-6-methoxyphenol. 2-Polyprenyl-6-hydroxyphenol + S-Adenosyl-L-methionine <=> 2-Polyprenyl-6-methoxyphenol + S-Adenosyl-L-homocysteine (R08769, EC 2.1.1.222). Catalysed by 2-polyprenyl-6-hydroxyphenyl methylase / 3-demethylubiquinone-9 3-methyltransferase: ZMO1654.
Step 6: 2-Polyprenyl-6-methoxyphenol <=> 2-Methoxy-6-all-trans-polyprenyl-1,4-benzoquinol. 2-Polyprenyl-6-methoxyphenol + Oxygen <=> 2-Methoxy-6-all-trans-polyprenyl-1,4-benzoquinol + H2O (R12658, EC 1.14.13.-). Catalysed by 2-octaprenyl-6-methoxyphenol hydroxylase: ZMO1703.
Step 7: 2-Methoxy-6-all-trans-polyprenyl-1,4-benzoquinol <=> 5-Methoxy-2-methyl-3-(all-trans-polyprenyl)benzene-1,4-diol. S-Adenosyl-L-methionine + 2-Methoxy-6-all-trans-polyprenyl-1,4-benzoquinol <=> S-Adenosyl-L-homocysteine + 5-Methoxy-2-methyl-3-(all-trans-polyprenyl)benzene-1,4-diol (R09737, EC 2.1.1.201). Catalysed by demethylmenaquinone methyltransferase / 2-methoxy-6-polyprenyl-1,4-benzoquinol methylase: ZMO1188.
Step 8: 5-Methoxy-2-methyl-3-(all-trans-polyprenyl)benzene-1,4-diol <=> 3-Demethylubiquinol. 5-Methoxy-2-methyl-3-(all-trans-polyprenyl)benzene-1,4-diol + Reduced acceptor + Oxygen <=> 3-Demethylubiquinol + Acceptor + H2O (R12067, EC 1.14.99.60). Catalysed by 3-demethoxyubiquinol 3-hydroxylase: ZMO1669.
Step 9: 3-Demethylubiquinol <=> Ubiquinol. S-Adenosyl-L-methionine + 3-Demethylubiquinol <=> S-Adenosyl-L-homocysteine + Ubiquinol (R12657, EC 2.1.1.64). Catalysed by 2-polyprenyl-6-hydroxyphenyl methylase / 3-demethylubiquinone-9 3-methyltransferase: ZMO1654.

[Siroheme biosynthesis, glutamyl-tRNA => siroheme (module M00846, partly present)]
Step 1: L-Glutamyl-tRNA(Glu) <=> (S)-4-Amino-5-oxopentanoate. Reaction R04109. No gene is listed for this step.
Step 2: (S)-4-Amino-5-oxopentanoate <=> 5-Aminolevulinate. Reaction R02272. No gene is listed for this step.
Step 3: 5-Aminolevulinate <=> Porphobilinogen. Reaction R00036 (ZMO1879), as in step 4 of module M00121.
Step 4: Porphobilinogen <=> Hydroxymethylbilane. Reaction R00084 (ZMO1903), as in step 5 of module M00121.
Step 5: Hydroxymethylbilane <=> Uroporphyrinogen III. Reaction R03165 (ZMO1902), as in step 6 of module M00121.
Step 6: Uroporphyrinogen III <=> Precorrin 2. 2 S-Adenosyl-L-methionine + Uroporphyrinogen III <=> 2 S-Adenosyl-L-homocysteine + Precorrin 2 (R03194, EC 2.1.1.107). Catalysed by uroporphyrin-III C-methyltransferase / precorrin-2 dehydrogenase / sirohydrochlorin ferrochelatase: ZMO0006; uroporphyrin-III C-methyltransferase: ZMO1271.
Step 7: Precorrin 2 <=> Sirohydrochlorin. Precorrin 2 + NAD+ <=> Sirohydrochlorin + NADH + H+ (R03947, EC 1.3.1.76). Catalysed by uroporphyrin-III C-methyltransferase / precorrin-2 dehydrogenase / sirohydrochlorin ferrochelatase: ZMO0006.
Step 8: Sirohydrochlorin <=> Siroheme. Siroheme + 2 H+ <=> Fe2+ + Sirohydrochlorin (R02864, EC 4.99.1.4). Catalysed by uroporphyrin-III C-methyltransferase / precorrin-2 dehydrogenase / sirohydrochlorin ferrochelatase: ZMO0006.

[Ubiquinone biosynthesis, O2-independent, prokaryotes, chorismate (+ polyprenyl-PP) => ubiquinol (module M00989, partly present)]
Step 1: Chorismate <=> 4-Hydroxybenzoate. Reaction R01302. No gene is listed for this step.
Step 2: 4-Hydroxybenzoate + all-trans-Polyprenyl diphosphate <=> 4-Hydroxy-3-polyprenylbenzoate. Reaction R05000 (ZMO1419), as in step 2 of module M00117.
Step 3: 4-Hydroxy-3-polyprenylbenzoate <=> 2-Polyprenylphenol. Reaction R04985. No gene is listed for this step.
Step 4: 2-Polyprenylphenol <=> 2-Polyprenyl-6-hydroxyphenol. 2-Polyprenylphenol + Prephenate + Acceptor <=> 2-Polyprenyl-6-hydroxyphenol + Phenylpyruvate + CO2 + Reduced acceptor (R13439, EC 1.97.1.15). Catalysed by 2-(all-trans-polyprenyl)phenol 6-hydroxylase (prephenate) UbiU: ZMO1925; 2-(all-trans-polyprenyl)phenol 6-hydroxylase (prephenate) UbiV: ZMO1924.
Step 5: 2-Polyprenyl-6-hydroxyphenol <=> 2-Polyprenyl-6-methoxyphenol. Reaction R08769 (ZMO1654), as in step 5 of module M00117.
Step 6: 2-Polyprenyl-6-methoxyphenol <=> 2-Methoxy-6-all-trans-polyprenyl-1,4-benzoquinol. 2-Polyprenyl-6-methoxyphenol + Prephenate + Acceptor <=> 2-Methoxy-6-all-trans-polyprenyl-1,4-benzoquinol + Phenylpyruvate + CO2 + Reduced acceptor (R13440, EC 1.97.1.15). Catalysed by 2-(all-trans-polyprenyl)phenol 6-hydroxylase (prephenate) UbiU: ZMO1925; 2-(all-trans-polyprenyl)phenol 6-hydroxylase (prephenate) UbiV: ZMO1924.
Step 7: 2-Methoxy-6-all-trans-polyprenyl-1,4-benzoquinol <=> 5-Methoxy-2-methyl-3-(all-trans-polyprenyl)benzene-1,4-diol. Reaction R09737 (ZMO1188), as in step 7 of module M00117.
Step 8: 5-Methoxy-2-methyl-3-(all-trans-polyprenyl)benzene-1,4-diol <=> 3-Demethylubiquinol. 5-Methoxy-2-methyl-3-(all-trans-polyprenyl)benzene-1,4-diol + Prephenate + Acceptor <=> 3-Demethylubiquinol + Phenylpyruvate + CO2 + Reduced acceptor (R13441, EC 1.97.1.15). Catalysed by 2-(all-trans-polyprenyl)phenol 6-hydroxylase (prephenate) UbiU: ZMO1925; 2-(all-trans-polyprenyl)phenol 6-hydroxylase (prephenate) UbiV: ZMO1924.
Step 9: 3-Demethylubiquinol <=> Ubiquinol. Reaction R12657 (ZMO1654), as in step 9 of module M00117.

[Thiamine biosynthesis, prokaryotes, AIR (+ DXP/tyrosine) => TMP/TPP (module M00127, partly present)]
Step 1: Sulfur-carrier protein <=> Adenylyl-[sulfur-carrier protein]. Reaction R07459. No gene is listed for this step.
Step 2: Adenylyl-[sulfur-carrier protein] <=> Thiocarboxy-[sulfur-carrier protein]. Reaction R07461. No gene is listed for this step.
Step 3: New starting compound: L-Tyrosine <=> Iminoglycine. Reaction R10246. No gene is listed for this step.
Step 4: 1-Deoxy-D-xylulose 5-phosphate + Iminoglycine + Thiocarboxy-[sulfur-carrier protein] <=> 2-[(2R,5Z)-2-Carboxy-4-methylthiazol-5(2H)-ylidene]ethyl phosphate. 1-Deoxy-D-xylulose 5-phosphate + Iminoglycine + Thiocarboxy-[sulfur-carrier protein] <=> 2-[(2R,5Z)-2-Carboxy-4-methylthiazol-5(2H)-ylidene]ethyl phosphate + Sulfur-carrier protein + 2 H2O (R10247, EC 2.8.1.10). Catalysed by thiazole synthase: ZMO0738.
Step 5: 2-[(2R,5Z)-2-Carboxy-4-methylthiazol-5(2H)-ylidene]ethyl phosphate <=> 2-(2-Carboxy-4-methylthiazol-5-yl)ethyl phosphate. Reaction R09977. No gene is listed for this step.
Step 6: New starting compound: Aminoimidazole ribotide <=> 4-Amino-2-methyl-5-(phosphooxymethyl)pyrimidine. Aminoimidazole ribotide + S-Adenosyl-L-methionine <=> 4-Amino-2-methyl-5-(phosphooxymethyl)pyrimidine + 5'-Deoxyadenosine + L-Methionine + Formate + CO (R03472, EC 4.1.99.17). Catalysed by phosphomethylpyrimidine synthase: ZMO0172.
Step 7: 4-Amino-2-methyl-5-(phosphooxymethyl)pyrimidine <=> 4-Amino-5-hydroxymethyl-2-methylpyrimidine diphosphate. ATP + 4-Amino-2-methyl-5-(phosphooxymethyl)pyrimidine <=> ADP + 4-Amino-5-hydroxymethyl-2-methylpyrimidine diphosphate (R04509, EC 2.7.4.7). Catalysed by hydroxymethylpyrimidine/phosphomethylpyrimidine kinase: ZMO1003.
Step 8: 4-Amino-5-hydroxymethyl-2-methylpyrimidine diphosphate + 2-(2-Carboxy-4-methylthiazol-5-yl)ethyl phosphate <=> Thiamin monophosphate. 4-Amino-5-hydroxymethyl-2-methylpyrimidine diphosphate + 2-(2-Carboxy-4-methylthiazol-5-yl)ethyl phosphate <=> Thiamin monophosphate + Diphosphate + CO2 (R10712, EC 2.5.1.3). Catalysed by thiamine-phosphate pyrophosphorylase: ZMO0332, ZMO1425.
Step 9: Thiamin monophosphate <=> Thiamin diphosphate. ATP + Thiamin monophosphate <=> ADP + Thiamin diphosphate (R00617, EC 2.7.4.16). Catalysed by thiamine-monophosphate kinase: ZMO1553.

[Pyridoxal phosphate biosynthesis, erythrose-4P => pyridoxal-P (module M00124, partly present)]
Step 1: D-Erythrose 4-phosphate <=> 4-Phospho-D-erythronate. Reaction R01825. No gene is listed for this step.
Step 2: 4-Phospho-D-erythronate <=> 2-Oxo-3-hydroxy-4-phosphobutanoate. Reaction R04210. No gene is listed for this step.
Step 3: 2-Oxo-3-hydroxy-4-phosphobutanoate <=> O-Phospho-4-hydroxy-L-threonine. O-Phospho-4-hydroxy-L-threonine + 2-Oxoglutarate <=> 2-Oxo-3-hydroxy-4-phosphobutanoate + L-Glutamate (R05085, EC 2.6.1.52). Catalysed by phosphoserine aminotransferase: ZMO1684.
Step 4: O-Phospho-4-hydroxy-L-threonine <=> 2-Amino-3-oxo-4-phosphonooxybutyrate. O-Phospho-4-hydroxy-L-threonine + NAD+ <=> 2-Amino-3-oxo-4-phosphonooxybutyrate + NADH + H+ (R05681, EC 1.1.1.262). Catalysed by 4-hydroxythreonine-4-phosphate dehydrogenase: ZMO1313.
Step 5: 2-Amino-3-oxo-4-phosphonooxybutyrate <=> 3-Amino-2-oxopropyl phosphate. 2-Amino-3-oxo-4-phosphonooxybutyrate <=> 3-Amino-2-oxopropyl phosphate + CO2 (R07406, EC 1.1.1.262). Catalysed by 4-hydroxythreonine-4-phosphate dehydrogenase: ZMO1313.
Step 6: 3-Amino-2-oxopropyl phosphate <=> Pyridoxine phosphate. 3-Amino-2-oxopropyl phosphate + 1-Deoxy-D-xylulose 5-phosphate <=> Pyridoxine phosphate + Orthophosphate + 2 H2O (R05838, EC 2.6.99.2). Catalysed by pyridoxine 5-phosphate synthase: ZMO1708.
Step 7: Pyridoxine phosphate <=> Pyridoxal phosphate. Pyridoxine phosphate + Oxygen <=> Hydrogen peroxide + Pyridoxal phosphate (R00278, EC 1.4.3.5). Catalysed by pyridoxamine 5'-phosphate oxidase: ZMO0851.

[Guanine ribonucleotide biosynthesis, IMP => GDP,GTP (module M00050, partly present)]
Step 1: IMP <=> Xanthosine 5'-phosphate. IMP + NAD+ + H2O <=> Xanthosine 5'-phosphate + NADH + H+ (R01130, EC 1.1.1.205). Catalysed by IMP dehydrogenase: ZMO1321.
Step 2: Xanthosine 5'-phosphate <=> GMP. ATP + Xanthosine 5'-phosphate + Ammonia <=> AMP + Diphosphate + GMP (R01230, EC 6.3.5.2). Catalysed by GMP synthase (glutamine-hydrolysing): ZMO1267, ZMO1855. Alternatively: ATP + Xanthosine 5'-phosphate + L-Glutamine + H2O <=> AMP + Diphosphate + GMP + L-Glutamate (R01231, EC 6.3.5.2). Catalysed by GMP synthase (glutamine-hydrolysing): ZMO1267, ZMO1855.
Step 3: GMP <=> GDP. ATP + GMP <=> ADP + GDP (R00332, EC 2.7.4.8). Catalysed by guanylate kinase: ZMO0433.
Step 4: GDP <=> GTP. Reaction R00330. No gene is listed for this step.

[Deoxyribonucleotide biosynthesis, ADP/GDP/CDP/UDP => dATP/dGTP/dCTP/dUTP (module M00053, partly present)]
Step 1: ADP <=> dADP. dADP + Thioredoxin disulfide + H2O <=> Thioredoxin + ADP (R02017, EC 1.17.4.1). Catalysed by ribonucleoside-diphosphate reductase alpha chain: ZMO1039; ribonucleoside-diphosphate reductase beta chain: ZMO0443.
Step 2: dADP <=> dATP. Reaction R01137. No gene is listed for this step.
Step 3: New starting compound: GDP <=> dGDP. dGDP + Thioredoxin disulfide + H2O <=> GDP + Thioredoxin (R02019, EC 1.17.4.1). Catalysed by ribonucleoside-diphosphate reductase alpha chain: ZMO1039; ribonucleoside-diphosphate reductase beta chain: ZMO0443.
Step 4: dGDP <=> dGTP. Reaction R01857. No gene is listed for this step.
Step 5: New starting compound: CDP <=> dCDP. dCDP + Thioredoxin disulfide + H2O <=> Thioredoxin + CDP (R02024, EC 1.17.4.1). Catalysed by ribonucleoside-diphosphate reductase alpha chain: ZMO1039; ribonucleoside-diphosphate reductase beta chain: ZMO0443.
Step 6: dCDP <=> dCTP. Reaction R02326. No gene is listed for this step.
Step 7: New starting compound: UDP <=> dUDP. dUDP + Thioredoxin disulfide + H2O <=> Thioredoxin + UDP (R02018, EC 1.17.4.1). Catalysed by ribonucleoside-diphosphate reductase alpha chain: ZMO1039; ribonucleoside-diphosphate reductase beta chain: ZMO0443.
Step 8: dUDP <=> dUTP. Reaction R02331. No gene is listed for this step.

[Pyrimidine deoxyribonucleotide biosynthesis, UDP => dTTP (module M00938, partly present)]
Step 1: UDP <=> dUDP. Reaction R02018 (ZMO1039, ZMO0443), as in step 7 of module M00053.
Step 2: dUDP <=> dUTP. Reaction R02331. No gene is listed for this step.
Step 3: dUTP <=> dUMP. dUTP + H2O <=> dUMP + Diphosphate (R02100, EC 3.6.1.23). Catalysed by dUTP diphosphatase: ZMO1191.
Step 4: dUMP <=> dTMP. dUMP + 5,10-Methylenetetrahydrofolate <=> Dihydrofolate + dTMP (R02101, EC 2.1.1.45). Catalysed by thymidylate synthase: ZMO1755.
Step 5: dTMP <=> dTDP. ATP + dTMP <=> ADP + dTDP (R02094, EC 2.7.4.9). Catalysed by dTMP kinase: ZMO1090.
Step 6: dTDP <=> dTTP. Reaction R02093. No gene is listed for this step.

[Adenine ribonucleotide degradation, AMP => Urate (module M00958, partly present)]
Step 1: AMP <=> IMP. Reaction R00181. No gene is listed for this step.
Step 2: IMP <=> Inosine. IMP + H2O <=> Inosine + Orthophosphate (R01126, EC 3.1.3.5). Catalysed by 5'/3'-nucleotidase: ZMO0985.
Step 3: From the substrate of step 1: AMP <=> Adenosine. AMP + H2O <=> Adenosine + Orthophosphate (R00183, EC 3.1.3.5). Catalysed by 5'/3'-nucleotidase: ZMO0985.
Step 4: Adenosine <=> Inosine. Adenosine + H2O <=> Inosine + Ammonia (R01560, EC 3.5.4.4). Catalysed by adenosine deaminase: ZMO0655; purine-nucleoside/S-methyl-5'-thioadenosine phosphorylase / adenosine deaminase: ZMO1723.
Step 5: Inosine <=> Hypoxanthine. Inosine + Orthophosphate <=> Hypoxanthine + alpha-D-Ribose 1-phosphate (R01863, EC 2.4.2.1). Catalysed by purine-nucleoside/S-methyl-5'-thioadenosine phosphorylase / adenosine deaminase: ZMO1723.
Step 6: Hypoxanthine <=> Xanthine. Reaction R01768 or R01769. No gene is listed for this step.
Step 7: Xanthine <=> Urate. Reaction R02103 or R02107. No gene is listed for this step.

[Tyrosine biosynthesis, chorismate => HPP => tyrosine (module M00025, partly present)]
Step 1: Chorismate <=> Prephenate. Reaction R01715 (ZMO0563), as in step 1 of module M00024.
Step 2: Prephenate <=> 3-(4-Hydroxyphenyl)pyruvate. Prephenate + NAD+ <=> 3-(4-Hydroxyphenyl)pyruvate + CO2 + NADH + H+ (R01728, EC 1.3.1.12). Catalysed by cyclohexadieny/prephenate dehydrogenase: ZMO0420.
Step 3: 3-(4-Hydroxyphenyl)pyruvate <=> L-Tyrosine. L-Tyrosine + 2-Oxoglutarate <=> 3-(4-Hydroxyphenyl)pyruvate + L-Glutamate (R00734, EC 2.6.1.1, 2.6.1.57, 2.6.1.9). Catalysed by aspartate aminotransferase: ZMO0342; histidinol-phosphate aminotransferase: ZMO0002, ZMO0421, ZMO0560, ZMO0562; aromatic-amino-acid transaminase: ZMO0937.

[Adenine ribonucleotide biosynthesis, IMP => ADP,ATP (module M00049, partly present)]
Step 1: IMP <=> N6-(1,2-Dicarboxyethyl)-AMP. GTP + IMP + L-Aspartate <=> GDP + Orthophosphate + N6-(1,2-Dicarboxyethyl)-AMP (R01135, EC 6.3.4.4). Catalysed by adenylosuccinate synthase: ZMO1687.
Step 2: N6-(1,2-Dicarboxyethyl)-AMP <=> AMP. N6-(1,2-Dicarboxyethyl)-AMP <=> Fumarate + AMP (R01083, EC 4.3.2.2). Catalysed by adenylosuccinate lyase: ZMO0662.
Step 3: AMP <=> ADP. ATP + AMP <=> 2 ADP (R00127, EC 2.7.4.3). Catalysed by adenylate kinase: ZMO0538.
Step 4: ADP <=> ATP. Reaction R00331. No gene is listed for this step.

[Pyrimidine ribonucleotide biosynthesis, UMP => UDP/UTP,CDP/CTP (module M00052, partly present)]
Step 1: UMP <=> UDP. ATP + UMP <=> ADP + UDP (R00158, EC 2.7.4.22). Catalysed by uridylate kinase: ZMO1154.
Step 2: UDP <=> UTP. Reaction R00156. No gene is listed for this step.
Step 3: UTP <=> CTP. ATP + UTP + Ammonia <=> ADP + Orthophosphate + CTP (R00571, EC 6.3.4.2). Catalysed by CTP synthase: ZMO0462. Alternatively: ATP + UTP + L-Glutamine + H2O <=> ADP + Orthophosphate + CTP + L-Glutamate (R00573, EC 6.3.4.2). Catalysed by CTP synthase: ZMO0462.
Step 4: CTP <=> CDP. Reaction R00570. No gene is listed for this step.

[CMP-KDO biosynthesis, ribulose-5P => CMP-KDO (module M00063, partly present)]
Step 1: D-Ribulose 5-phosphate <=> D-Arabinose 5-phosphate. D-Arabinose 5-phosphate <=> D-Ribulose 5-phosphate (R01530, EC 5.3.1.13). Catalysed by arabinose-5-phosphate isomerase: ZMO1530.
Step 2: D-Arabinose 5-phosphate <=> 3-Deoxy-D-manno-octulosonate 8-phosphate. 3-Deoxy-D-manno-octulosonate 8-phosphate + Orthophosphate <=> Phosphoenolpyruvate + D-Arabinose 5-phosphate + H2O (R03254, EC 2.5.1.55). Catalysed by 2-dehydro-3-deoxyphosphooctonate aldolase (KDO 8-P synthase): ZMO1488.
Step 3: 3-Deoxy-D-manno-octulosonate 8-phosphate <=> 3-Deoxy-D-manno-octulosonate. Reaction R03350. No gene is listed for this step.
Step 4: 3-Deoxy-D-manno-octulosonate <=> CMP-3-deoxy-D-manno-octulosonate. CTP + 3-Deoxy-D-manno-octulosonate <=> Diphosphate + CMP-3-deoxy-D-manno-octulosonate (R03351, EC 2.7.7.38). Catalysed by 3-deoxy-manno-octulosonate cytidylyltransferase (CMP-KDO synthetase): ZMO1489.

[Pantothenate biosynthesis, valine/L-aspartate => pantothenate (module M00119, partly present)]
Step 1: L-Valine <=> 3-Methyl-2-oxobutanoic acid. Reaction R01214 (ZMO0115, ZMO0913), as in step 5 of module M00019.
Step 2: 3-Methyl-2-oxobutanoic acid <=> 2-Dehydropantoate. 5,10-Methylenetetrahydrofolate + 3-Methyl-2-oxobutanoic acid + H2O <=> Tetrahydrofolate + 2-Dehydropantoate (R01226, EC 2.1.2.11). Catalysed by 3-methyl-2-oxobutanoate hydroxymethyltransferase: ZMO1952, ZMO1970.
Step 3: 2-Dehydropantoate <=> (R)-Pantoate. Reaction R02472. No gene is listed for this step.
Step 4: New starting compound: L-Aspartate <=> beta-Alanine. Reaction R00489. No gene is listed for this step.
Step 5: (R)-Pantoate + beta-Alanine <=> Pantothenate. ATP + (R)-Pantoate + beta-Alanine <=> AMP + Diphosphate + Pantothenate (R02473, EC 6.3.2.1). Catalysed by pantoate--beta-alanine ligase: ZMO1954.

[Isoleucine biosynthesis, pyruvate => 2-oxobutanoate (module M00535, partly present)]
Step 1: Pyruvate <=> (R)-2-Methylmalate. Reaction R07399. No gene is listed for this step.
Step 2: (R)-2-Methylmalate <=> 2-Methylmaleate. (R)-2-Methylmalate <=> 2-Methylmaleate + H2O (R03896, EC 4.2.1.35). Catalysed by 3-isopropylmalate/(R)-2-methylmalate dehydratase large subunit: ZMO0105; 3-isopropylmalate/(R)-2-methylmalate dehydratase small subunit: ZMO0106.
Step 3: 2-Methylmaleate <=> D-erythro-3-Methylmalate. 2-Methylmaleate + H2O <=> D-erythro-3-Methylmalate (R03898, EC 4.2.1.35). Catalysed by 3-isopropylmalate/(R)-2-methylmalate dehydratase large subunit: ZMO0105; 3-isopropylmalate/(R)-2-methylmalate dehydratase small subunit: ZMO0106.
Step 4: D-erythro-3-Methylmalate <=> 2-Oxobutanoate. 2-Oxobutanoate + CO2 + NADH + H+ <=> D-erythro-3-Methylmalate + NAD+ (R00994, EC 1.1.1.85). Catalysed by 3-isopropylmalate dehydrogenase: ZMO0677.

[Arginine succinyltransferase pathway, arginine => glutamate (module M00879, partly present)]
Step 1: L-Arginine <=> N2-Succinyl-L-arginine. Succinyl-CoA + L-Arginine <=> CoA + N2-Succinyl-L-arginine (R00832, EC 2.3.1.109). Catalysed by arginine N-succinyltransferase: ZMO0657.
Step 2: N2-Succinyl-L-arginine <=> N2-Succinyl-L-ornithine. N2-Succinyl-L-arginine + 2 H2O <=> N2-Succinyl-L-ornithine + CO2 + 2 Ammonia (R04189, EC 3.5.3.23). Catalysed by succinylarginine dihydrolase: ZMO1172.
Step 3: N2-Succinyl-L-ornithine <=> N-Succinyl-L-glutamate 5-semialdehyde. Reaction R04217. No gene is listed for this step.
Step 4: N-Succinyl-L-glutamate 5-semialdehyde <=> N-Succinyl-L-glutamate. N-Succinyl-L-glutamate 5-semialdehyde + NAD+ + H2O <=> N-Succinyl-L-glutamate + NADH + H+ (R05049, EC 1.2.1.71). Catalysed by succinylglutamic semialdehyde dehydrogenase: ZMO1272.
Step 5: N-Succinyl-L-glutamate <=> L-Glutamate. Reaction R00411. No gene is listed for this step.

[Guanine ribonucleotide degradation, GMP => Urate (module M00959, partly present)]
Step 1: GMP <=> Guanosine. GMP + H2O <=> Guanosine + Orthophosphate (R01227, EC 3.1.3.5). Catalysed by 5'/3'-nucleotidase: ZMO0985.
Step 2: Guanosine <=> Guanine. Guanosine + Orthophosphate <=> Guanine + alpha-D-Ribose 1-phosphate (R02147, EC 2.4.2.1). Catalysed by purine-nucleoside/S-methyl-5'-thioadenosine phosphorylase / adenosine deaminase: ZMO1723.
Step 3: Guanine <=> Xanthine. Guanine + H2O <=> Xanthine + Ammonia (R01676, EC 3.5.4.3). Catalysed by guanine deaminase: ZMO0939.
Step 4: Xanthine <=> Urate. Reaction R02103 or R02107. No gene is listed for this step.

[Thiamine salvage pathway, HMP/HET => TMP (module M00899, partly present)]
Step 1: 5-(2-Hydroxyethyl)-4-methylthiazole <=> 4-Methyl-5-(2-phosphooxyethyl)thiazole. Reaction R04448. No gene is listed for this step.
Step 2: New starting compound: 4-Amino-5-hydroxymethyl-2-methylpyrimidine <=> 4-Amino-2-methyl-5-(phosphooxymethyl)pyrimidine. ATP + 4-Amino-5-hydroxymethyl-2-methylpyrimidine <=> ADP + 4-Amino-2-methyl-5-(phosphooxymethyl)pyrimidine (R03471, EC 2.7.1.49). Catalysed by hydroxymethylpyrimidine/phosphomethylpyrimidine kinase: ZMO1003.
Step 3: 4-Amino-2-methyl-5-(phosphooxymethyl)pyrimidine <=> 4-Amino-5-hydroxymethyl-2-methylpyrimidine diphosphate. Reaction R04509 (ZMO1003), as in step 7 of module M00127.
Step 4: 4-Amino-5-hydroxymethyl-2-methylpyrimidine diphosphate + 4-Methyl-5-(2-phosphooxyethyl)thiazole <=> Thiamin monophosphate. 4-Amino-5-hydroxymethyl-2-methylpyrimidine diphosphate + 4-Methyl-5-(2-phosphooxyethyl)thiazole <=> Diphosphate + Thiamin monophosphate (R03223, EC 2.5.1.3). Catalysed by thiamine-phosphate pyrophosphorylase: ZMO0332, ZMO1425.

[C10-C20 isoprenoid biosynthesis, bacteria (module M00364, partly present)]
Step 1: Dimethylallyl diphosphate + Isopentenyl diphosphate <=> Geranyl diphosphate. Dimethylallyl diphosphate + Isopentenyl diphosphate <=> Diphosphate + Geranyl diphosphate (R01658, EC 2.5.1.1). Catalysed by farnesyl diphosphate synthase: ZMO0855.
Step 2: Geranyl diphosphate + Isopentenyl diphosphate <=> trans,trans-Farnesyl diphosphate. Geranyl diphosphate + Isopentenyl diphosphate <=> Diphosphate + trans,trans-Farnesyl diphosphate (R02003, EC 2.5.1.10). Catalysed by farnesyl diphosphate synthase: ZMO0855.
Step 3: trans,trans-Farnesyl diphosphate + Isopentenyl diphosphate <=> Geranylgeranyl diphosphate. Reaction R02061. No gene is listed for this step.

[Methionine degradation (module M00035, partly present)]
Step 1: L-Methionine <=> S-Adenosyl-L-methionine. Orthophosphate + Diphosphate + S-Adenosyl-L-methionine <=> ATP + L-Methionine + H2O (R00177, EC 2.5.1.6). Catalysed by S-adenosylmethionine synthetase: ZMO0273.
Step 2: S-Adenosyl-L-methionine <=> S-Adenosyl-L-homocysteine. Reaction R04858. No gene is listed for this step.
Step 3: S-Adenosyl-L-homocysteine <=> L-Homocysteine. S-Adenosyl-L-homocysteine + H2O <=> Adenosine + L-Homocysteine (R00192, EC 3.13.2.1). Catalysed by adenosylhomocysteinase: ZMO0182.
Step 4: L-Serine + L-Homocysteine <=> L-Cystathionine. Reaction R01290. No gene is listed for this step.

[UDP-Glc biosynthesis, Glc => UDP-Glc (module M00549, partly present)]
Step 1: alpha-D-Glucose <=> alpha-D-Glucose 6-phosphate. ATP + alpha-D-Glucose <=> ADP + alpha-D-Glucose 6-phosphate (R01786, EC 2.7.1.2). Catalysed by glucokinase: ZMO0369.
Step 2: alpha-D-Glucose 6-phosphate <=> D-Glucose 1-phosphate. Reaction R00959. No gene is listed for this step.
